# Metabolic pathways - Gordonia sp. PS3 (part 7 of 7)
KEGG pathway gop01100
Organism: Gordonia sp. PS3 (Prokaryotes > Bacteria > Actinomycetota > Gordonia)
The steps and any description are KEGG's general ones. This genome's genes are matched to them by orthology.
Only part of this genome's gene assignments is listed here.

Further reactions:
- (S)-Allantoin <=> (R)(-)-Allantoin (R03925, EC 5.1.99.3). Catalysed by allantoin racemase: ACE11G_11295.
- (S)-Ureidoglycine <=> (S)-Ureidoglycolate. (S)-Ureidoglycine + H2O <=> (S)-Ureidoglycolate + Ammonia (R05554, EC 3.5.3.26). Catalysed by (S)-ureidoglycine aminohydrolase: ACE11G_11290.
- Urea <=> HCO3-. Urea + 2 H2O <=> HCO3- + 2 Ammonia (R13420, EC 3.5.1.5). Catalysed by urease subunit alpha: ACE11G_13740; urease subunit beta: ACE11G_13745; urease subunit gamma: ACE11G_13750.
- HCO3- <=> CO2. HCO3- + H+ <=> CO2 + H2O (R10092, EC 4.2.1.1). Catalysed by carbonic anhydrase: ACE11G_15410.
- Maltose <=> D-Glucose. Maltose + H2O <=> 2 D-Glucose (R00028, EC 3.2.1.20). Catalysed by alpha-glucosidase: ACE11G_10945.
- 4a-Hydroxytetrahydrobiopterin <=> Dihydrobiopterin. 4a-Hydroxytetrahydrobiopterin <=> Dihydrobiopterin + H2O (R04734, EC 4.2.1.96). Catalysed by 4a-hydroxytetrahydrobiopterin dehydratase: ACE11G_11245.
- Tetrahydrobiopterin <=> 7,8-Dihydrobiopterin. Tetrahydrobiopterin + NADP+ <=> 7,8-Dihydrobiopterin + NADPH + H+ (R11765, EC 1.5.1.3). Catalysed by dihydrofolate reductase: ACE11G_10255.
- Naringenin <=> Naringenin 7-O-beta-D-glucoside. Naringenin 7-O-beta-D-glucoside + H2O <=> Naringenin + beta-D-Glucose (R13081, EC 3.2.1.21). Catalysed by beta-glucosidase: ACE11G_13485, ACE11G_16015.
- Ectoine <=> 5-Hydroxyectoine. Ectoine + 2-Oxoglutarate + Oxygen <=> 5-Hydroxyectoine + Succinate + CO2 (R08050, EC 1.14.11.55). Catalysed by ectoine hydroxylase: thpD (ACE11G_16745).
- (S)-4-Hydroxymandelonitrile <=> Dhurrin. Dhurrin + H2O <=> (S)-4-Hydroxymandelonitrile + beta-D-Glucose (R10035, EC 3.2.1.21). Catalysed by beta-glucosidase: ACE11G_13485, ACE11G_16015.
- Sphinganine 1-phosphate <=> Ethanolamine phosphate. Sphinganine 1-phosphate <=> Ethanolamine phosphate + Hexadecanal (R02464, EC 4.1.2.27). Catalysed by sphinganine-1-phosphate aldolase: ACE11G_11335.
- Sphinganine <=> Dihydroceramide. Dihydroceramide + H2O <=> Fatty acid + Sphinganine (R06518, EC 3.5.1.23). Catalysed by neutral ceramidase: ACE11G_10285.
- Phytosphingosine <=> Phytoceramide. Phytoceramide + H2O <=> Fatty acid + Phytosphingosine (R06528, EC 3.5.1.23). Catalysed by neutral ceramidase: ACE11G_10285.
- Reduced FMN <=> FMN. Reduced FMN + NADP+ <=> FMN + NADPH + H+ (R05706, EC 1.5.1.38). Catalysed by FMN reductase: ACE11G_04090.
- Reduced FMN <=> Dimethylbenzimidazole. Reduced FMN + Oxygen <=> Dimethylbenzimidazole + D-Erythrose 4-phosphate + H2O (R09083, EC 1.13.11.79). Catalysed by 5,6-dimethylbenzimidazole synthase: bluB (ACE11G_08275).
- Formaldehyde <=> Formate. 2 Formaldehyde + H2O <=> Formate + Methanol (R00614, EC 1.2.98.1). Catalysed by formaldehyde dismutase / methanol dehydrogenase: mdo (ACE11G_11615).
- S-(Hydroxymethyl)glutathione <=> S-Formylglutathione. S-(Hydroxymethyl)glutathione + NAD+ <=> S-Formylglutathione + NADH + H+ (R06983, EC 1.1.1.284). Catalysed by S-(hydroxymethyl)glutathione dehydrogenase / alcohol dehydrogenase: ACE11G_06455.
- Trimethylamine <=> Trimethylamine N-oxide. Trimethylamine + NADPH + H+ + Oxygen <=> Trimethylamine N-oxide + NADP+ + H2O (R05623, EC 1.14.13.148). Catalysed by trimethylamine monooxygenase: ACE11G_11760.
- Methyl acetate <=> Acetate. Methyl acetate + H2O <=> Acetate + Methanol (R10705, EC 3.1.1.114). Catalysed by methyl acetate hydrolase: ACE11G_04325, ACE11G_11770.
- Molybdoenzyme molybdenum cofactor <=> Guanylyl molybdenum cofactor. Molybdoenzyme molybdenum cofactor + GTP <=> Guanylyl molybdenum cofactor + Diphosphate (R11581, EC 2.7.7.77). Catalysed by molybdenum cofactor guanylyltransferase: ACE11G_10845.
- 3-Methoxy-4-hydroxyphenylacetaldehyde <=> Homovanillate. 3-Methoxy-4-hydroxyphenylacetaldehyde + NAD+ + H2O <=> Homovanillate + NADH + H+ (R04888, EC 1.2.1.5). Catalysed by aldehyde dehydrogenase (NAD(P)+): ACE11G_03520.
- 3-Methoxy-4-hydroxyphenylacetaldehyde <=> Homovanillate. 3-Methoxy-4-hydroxyphenylacetaldehyde + NADP+ + H2O <=> Homovanillate + NADPH + H+ (R04889, EC 1.2.1.5). Catalysed by aldehyde dehydrogenase (NAD(P)+): ACE11G_03520.
- 5-Oxoproline <=> L-Glutamate. ATP + 5-Oxoproline + 2 H2O <=> ADP + Orthophosphate + L-Glutamate (R00251, EC 3.5.2.9). Catalysed by 5-oxoprolinase (ATP-hydrolysing) subunit A: ACE11G_15345.
- Propanoate <=> Propanoyl-CoA. ATP + Propanoate + CoA <=> AMP + Diphosphate + Propanoyl-CoA (R00925, EC 6.2.1.1, 6.2.1.17). Catalysed by acetyl-CoA synthetase: acs, ACE11G_02620, ACE11G_16140; propionyl-CoA synthetase: ACE11G_04480.
- Propanoate <=> Propanoyl phosphate. ATP + Propanoate <=> ADP + Propanoyl phosphate (R01353, EC 2.7.2.1). Catalysed by acetate kinase: ACE11G_16145.
- D-Tagatose 6-phosphate <=> D-Tagatose 1,6-bisphosphate. D-Tagatose 6-phosphate + ATP <=> D-Tagatose 1,6-bisphosphate + ADP (R03236, EC 2.7.1.11). Catalysed by ATP-dependent phosphofructokinase / diphosphate-dependent phosphofructokinase: ACE11G_05440.
- myo-Inositol 4-phosphate <=> myo-Inositol. myo-Inositol 4-phosphate + H2O <=> myo-Inositol + Orthophosphate (R01186, EC 3.1.3.25). Catalysed by myo-inositol-1(or 4)-monophosphatase: ACE11G_07305, ACE11G_09840.
- 4-Aminobutyraldehyde <=> 4-Aminobutanoate. 4-Aminobutyraldehyde + NADP+ + H2O <=> 4-Aminobutanoate + NADPH + H+ (R01986, EC 1.2.1.3). Catalysed by aldehyde dehydrogenase (NAD+): ACE11G_14665, ACE11G_15430.
- 4-Aminobutyraldehyde <=> 4-Aminobutanoate. 4-Aminobutyraldehyde + NAD+ + H2O <=> 4-Aminobutanoate + NADH + H+ (R02549, EC 1.2.1.3). Catalysed by aldehyde dehydrogenase (NAD+): ACE11G_14665, ACE11G_15430.
- Putrescine <=> N-Acetylputrescine. Acetyl-CoA + Putrescine <=> CoA + N-Acetylputrescine (R01154, EC 2.3.1.57). Catalysed by diamine N-acetyltransferase: ACE11G_11255.
- Putrescine <=> 4-Aminobutyraldehyde. Putrescine + Pyruvate <=> 4-Aminobutyraldehyde + L-Alanine (R08714, EC 2.6.1.113). Catalysed by putrescine---pyruvate transaminase: ACE11G_10025.
- 3-Methoxy-4-hydroxyphenylglycolaldehyde <=> 3-Methoxy-4-hydroxymandelate. 3-Methoxy-4-hydroxyphenylglycolaldehyde + NAD+ + H2O <=> 3-Methoxy-4-hydroxymandelate + NADH + H+ (R04891, EC 1.2.1.5). Catalysed by aldehyde dehydrogenase (NAD(P)+): ACE11G_03520.
- 3-Methoxy-4-hydroxyphenylglycolaldehyde <=> 3-Methoxy-4-hydroxymandelate. 3-Methoxy-4-hydroxyphenylglycolaldehyde + NADP+ + H2O <=> 3-Methoxy-4-hydroxymandelate + NADPH + H+ (R04892, EC 1.2.1.5). Catalysed by aldehyde dehydrogenase (NAD(P)+): ACE11G_03520.
- 3,4-Dihydroxymandelaldehyde <=> 3,4-Dihydroxyphenylethyleneglycol. 3,4-Dihydroxyphenylethyleneglycol + NAD+ <=> 3,4-Dihydroxymandelaldehyde + NADH + H+ (R04880, EC 1.1.1.1). Catalysed by S-(hydroxymethyl)glutathione dehydrogenase / alcohol dehydrogenase: ACE11G_06455; alcohol dehydrogenase, propanol-preferring: ACE11G_01620.
- 3,4-Dihydroxymandelaldehyde <=> 3,4-Dihydroxymandelate. 3,4-Dihydroxymandelaldehyde + NAD+ + H2O <=> 3,4-Dihydroxymandelate + NADH + H+ (R04882, EC 1.2.1.5). Catalysed by aldehyde dehydrogenase (NAD(P)+): ACE11G_03520.
- 3,4-Dihydroxymandelaldehyde <=> 3,4-Dihydroxymandelate. 3,4-Dihydroxymandelaldehyde + NADP+ + H2O <=> 3,4-Dihydroxymandelate + NADPH + H+ (R04883, EC 1.2.1.5). Catalysed by aldehyde dehydrogenase (NAD(P)+): ACE11G_03520.
- L-Glutamate 5-semialdehyde <=> L-Glutamate. L-Glutamate 5-semialdehyde + NAD+ + H2O <=> L-Glutamate + NADH + H+ (R00245, EC 1.2.1.88). Catalysed by RHH-type transcriptional regulator, proline utilization regulon repressor / proline dehydrogenase / delta 1-pyrroline-5-carboxylate dehydrogenase: ACE11G_12185.
- 3'-Phosphoadenylyl sulfate <=> Adenylyl sulfate. 3'-Phosphoadenylyl sulfate + H2O <=> Adenylyl sulfate + Orthophosphate (R00508, EC 3.1.3.7). Catalysed by 3'(2'), 5'-bisphosphate nucleotidase: ACE11G_14100; bifunctional oligoribonuclease and PAP phosphatase NrnA: ACE11G_10350.
- UDP-L-arabinose <=> UDP-L-arabinofuranose (R09009, EC 5.4.99.9). Catalysed by UDP-galactopyranose mutase: glf.
- sn-Glycerol 3-phosphate <=> Glycerol. sn-Glycerol 3-phosphate + H2O <=> Glycerol + Orthophosphate (R00841, EC 3.1.3.21). Catalysed by glycerol-1-phosphatase: ACE11G_07740.
- sn-Glycerol 3-phosphate <=> Glycerone phosphate. sn-Glycerol 3-phosphate + NAD+ <=> Glycerone phosphate + NADH + H+ (R00842, EC 1.1.1.94). Catalysed by glycerol-3-phosphate dehydrogenase (NAD(P)+): ACE11G_05620.
- sn-Glycerol 3-phosphate <=> Glycerone phosphate. sn-Glycerol 3-phosphate + NADP+ <=> Glycerone phosphate + NADPH + H+ (R00844, EC 1.1.1.94). Catalysed by glycerol-3-phosphate dehydrogenase (NAD(P)+): ACE11G_05620.
- sn-Glycerol 3-phosphate <=> Glycerol. ATP + Glycerol <=> ADP + sn-Glycerol 3-phosphate (R00847, EC 2.7.1.30). Catalysed by glycerol kinase: glpK (ACE11G_12270).
- sn-Glycerol 3-phosphate <=> Glycerone phosphate. sn-Glycerol 3-phosphate + FAD <=> Glycerone phosphate + FADH2 (R00848, EC 1.1.5.3). Catalysed by glycerol-3-phosphate dehydrogenase: ACE11G_12265.
- N-Acetyl-D-glucosamine 6-phosphate <=> D-Glucosamine 6-phosphate. N-Acetyl-D-glucosamine 6-phosphate + H2O <=> D-Glucosamine 6-phosphate + Acetate (R02059, EC 3.5.1.25). Catalysed by N-acetylglucosamine-6-phosphate deacetylase: ACE11G_17260.
- CDP-diacylglycerol <=> Phosphatidylglycerophosphate. CDP-diacylglycerol + sn-Glycerol 3-phosphate <=> CMP + Phosphatidylglycerophosphate (R01801, EC 2.7.8.5). Catalysed by CDP-diacylglycerol---glycerol-3-phosphate 3-phosphatidyltransferase: pgsA (ACE11G_10165).
- CDP-diacylglycerol + Phosphatidylglycerol <=> Cardiolipin. Phosphatidylglycerol + CDP-diacylglycerol <=> Cardiolipin + CMP (R02030, EC 2.7.8.41). Catalysed by cardiolipin synthase (CMP-forming): ACE11G_08050.
- D-Glucose 6-phosphate <=> D-Glucose. ATP + D-Glucose <=> ADP + D-Glucose 6-phosphate (R00299, EC 2.7.1.2). Catalysed by glucokinase: ACE11G_06925.
- D-Glucose 6-phosphate <=> D-Fructose 6-phosphate (R00771, EC 5.3.1.9). Catalysed by glucose-6-phosphate isomerase: pgi.
- D-Glucose 6-phosphate <=> 1D-myo-Inositol 3-phosphate (R07324, EC 5.5.1.4). Catalysed by myo-inositol-1-phosphate synthase: ACE11G_00315.
- D-Ornithine <=> D-Arginine. D-Arginine + H2O <=> D-Ornithine + Urea (R02458, EC 3.5.3.10). Catalysed by guanidinobutyrase / D-arginase: speB (ACE11G_08320).
- Cys-Gly <=> Glycine + L-Cysteine. Cys-Gly + H2O <=> L-Cysteine + Glycine (R00899, EC 3.4.11.1, 3.4.11.2). Catalysed by leucyl aminopeptidase: ACE11G_06765; aminopeptidase N: pepN (ACE11G_10925).
- R-S-Cysteinylglycine <=> S-Substituted L-cysteine. R-S-Cysteinylglycine + H2O <=> S-Substituted L-cysteine + Glycine (R04951, EC 3.4.11.1, 3.4.11.2). Catalysed by leucyl aminopeptidase: ACE11G_06765; aminopeptidase N: pepN.
- Glutathione disulfide <=> Glutathione. Hydrogen peroxide + 2 Glutathione <=> Glutathione disulfide + 2 H2O (R00274, EC 1.11.1.9). Catalysed by glutathione peroxidase: ACE11G_02930.
- Nitroalkane <=> Nitrite. Ethylnitronate + Oxygen + Reduced FMN <=> Acetaldehyde + Nitrite + FMN + H2O (R00025, EC 1.13.12.16). Catalysed by nitronate monooxygenase: ACE11G_12015.
- Peptide <=> L-Proline. Peptide + H2O <=> L-Proline + Peptide (R00135, EC 3.4.11.5). Catalysed by proline iminopeptidase: pip (ACE11G_06625).
- L-Asparagine <=> L-Aspartate. L-Asparagine + H2O <=> L-Aspartate + Ammonia (R00485, EC 3.5.1.1). Catalysed by L-asparaginase: ACE11G_07115.
- L-Asparagine <=> L-Aspartate. ATP + L-Aspartate + L-Glutamine + H2O <=> AMP + Diphosphate + L-Asparagine + L-Glutamate (R00578, EC 6.3.5.4). Catalysed by asparagine synthase (glutamine-hydrolysing): asnB (ACE11G_06810).
- ITP <=> IMP. ITP + H2O <=> IMP + Diphosphate (R00720, EC 3.6.1.66). Catalysed by XTP/dITP diphosphohydrolase: rdgB; nucleoside triphosphate diphosphatase: ACE11G_13285.
- ITP <=> IDP. ATP + IDP <=> ADP + ITP (R00722, EC 2.7.4.6). Catalysed by nucleoside-diphosphate kinase: ndk.
- Ethanol <=> Acetaldehyde. Ethanol + NAD+ <=> Acetaldehyde + NADH + H+ (R00754, EC 1.1.1.1). Catalysed by S-(hydroxymethyl)glutathione dehydrogenase / alcohol dehydrogenase: ACE11G_06455; alcohol dehydrogenase, propanol-preferring: ACE11G_01620.
- Dolichyl phosphate D-mannose <=> GDP-mannose + Dolichyl phosphate. GDP-mannose + Dolichyl phosphate <=> GDP + Dolichyl phosphate D-mannose (R01009, EC 2.4.1.83). Catalysed by dolichol-phosphate mannosyltransferase: ACE11G_08645.
- Butanal <=> Butanoyl-CoA. Butanal + CoA + NAD+ <=> Butanoyl-CoA + NADH + H+ (R01172, EC 1.2.1.10). Catalysed by acetaldehyde dehydrogenase: ACE11G_07510.
- O-Acetyl-L-homoserine <=> L-Homocysteine. O-Acetyl-L-homoserine + Hydrogen sulfide <=> L-Homocysteine + Acetate (R01287, EC 2.5.1.49). Catalysed by O-acetylhomoserine (thiol)-lyase: ACE11G_12460.
- Cob(I)alamin <=> Cobamide coenzyme. ATP + Cob(I)alamin <=> Triphosphate + Cobamide coenzyme (R01492, EC 2.5.1.17). Catalysed by cob(I)alamin adenosyltransferase: ACE11G_11625; cob(I)alamin adenosyltransferase: cobO.
- Pyridoxal <=> Pyridoxamine. Pyridoxamine + H2O + Oxygen <=> Pyridoxal + Ammonia + Hydrogen peroxide (R01710, EC 1.4.3.5). Catalysed by pyridoxamine 5'-phosphate oxidase: pdxH.
- Pyridoxal <=> Pyridoxine. Pyridoxine + Oxygen <=> Pyridoxal + Hydrogen peroxide (R01711, EC 1.4.3.5). Catalysed by pyridoxamine 5'-phosphate oxidase: pdxH.
- (R)-S-Lactoylglutathione <=> (R)-Lactate. (R)-S-Lactoylglutathione + H2O <=> Glutathione + (R)-Lactate (R01736, EC 3.1.2.6). Catalysed by hydroxyacylglutathione hydrolase: ACE11G_09430.
- O-Acetyl-L-homoserine <=> L-Homoserine. Acetyl-CoA + L-Homoserine <=> CoA + O-Acetyl-L-homoserine (R01776, EC 2.3.1.31). Catalysed by homoserine O-acetyltransferase/O-succinyltransferase: ACE11G_12465; homoserine O-succinyltransferase/O-acetyltransferase: metA.
- O-Acetyl-L-homoserine <=> L-Homocysteine. O-Acetyl-L-homoserine + Thiosulfate + Thioredoxin + H+ <=> L-Homocysteine + Sulfite + Thioredoxin disulfide + Acetate (R02026). Catalysed by cystathionine gamma-synthase: ACE11G_12950; O-acetylhomoserine (thiol)-lyase: ACE11G_12460.
- Imidazole-4-acetaldehyde <=> Imidazole-4-acetate. Imidazole-4-acetaldehyde + NAD+ + H2O <=> Imidazole-4-acetate + NADH + H+ (R04065, EC 1.2.1.3). Catalysed by aldehyde dehydrogenase (NAD+): ACE11G_14665, ACE11G_15430.
- Methylimidazole acetaldehyde <=> Methylimidazoleacetic acid. Methylimidazole acetaldehyde + NAD+ + H2O <=> Methylimidazoleacetic acid + NADH + H+ (R04996, EC 1.2.1.5). Catalysed by aldehyde dehydrogenase (NAD(P)+): ACE11G_03520.
- Nicotinamide-beta-riboside <=> Nicotinamide. Nicotinamide-beta-riboside + Orthophosphate <=> Nicotinamide + alpha-D-Ribose 1-phosphate (R02294, EC 2.4.2.1). Catalysed by purine-nucleoside phosphorylase: ACE11G_12310.
- Nicotinamide D-ribonucleotide <=> NAD+. NAD+ + H2O <=> AMP + Nicotinamide D-ribonucleotide (R00103, EC 3.6.1.22, 3.6.1.9). Catalysed by NAD+ diphosphatase: nudC; nucleoside triphosphate diphosphatase: ACE11G_13285.
- Nicotinamide D-ribonucleotide <=> NAD+. ATP + Nicotinamide D-ribonucleotide <=> Diphosphate + NAD+ (R00137, EC 2.7.7.18). Catalysed by nicotinate-nucleotide adenylyltransferase: nadD.
- Deoxycytidine <=> Deoxyuridine. Deoxycytidine + H2O <=> Deoxyuridine + Ammonia (R02485, EC 3.5.4.5). Catalysed by cytidine deaminase: ACE11G_12395.
- Deoxyuridine <=> Uracil. Deoxyuridine + Orthophosphate <=> Uracil + 2-Deoxy-D-ribose 1-phosphate (R02484, EC 2.4.2.4, 2.4.2.1). Catalysed by thymidine phosphorylase: ACE11G_12390; purine-nucleoside phosphorylase: ACE11G_12310.
- beta-D-Fructose 6-phosphate <=> alpha-D-Glucose 6-phosphate. alpha-D-Glucose 6-phosphate <=> beta-D-Fructose 6-phosphate (R02740, EC 5.3.1.9). Catalysed by glucose-6-phosphate isomerase: pgi.
- 2-Deoxy-D-ribose 5-phosphate <=> D-Glyceraldehyde 3-phosphate. 2-Deoxy-D-ribose 5-phosphate <=> D-Glyceraldehyde 3-phosphate + Acetaldehyde (R01066, EC 4.1.2.4). Catalysed by deoxyribose-phosphate aldolase: deoC (ACE11G_02765).
- 3-Oxoacyl-[acyl-carrier protein] <=> (3R)-3-Hydroxyacyl-[acyl-carrier protein]. (3R)-3-Hydroxyacyl-[acyl-carrier protein] + NADP+ <=> 3-Oxoacyl-[acyl-carrier protein] + NADPH + H+ (R02767, EC 1.1.1.100). Catalysed by 3-oxoacyl-[acyl-carrier protein] reductase: fabG, ACE11G_16250.
- UDP-N-acetylmuramoyl-L-alanine <=> UDP-N-acetylmuramoyl-L-alanyl-D-glutamate. ATP + UDP-N-acetylmuramoyl-L-alanine + D-Glutamate <=> ADP + Orthophosphate + UDP-N-acetylmuramoyl-L-alanyl-D-glutamate (R02783, EC 6.3.2.9). Catalysed by UDP-N-acetylmuramoylalanine--D-glutamate ligase: murD (ACE11G_07035).
- UDP-N-acetylmuramoyl-L-alanyl-gamma-D-glutamyl-L-lysine <=> UDPMurNAc(oyl-L-Ala-D-gamma-Glu-L-Lys-D-Ala-D-Ala). ATP + UDP-N-acetylmuramoyl-L-alanyl-gamma-D-glutamyl-L-lysine + D-Alanyl-D-alanine <=> ADP + Orthophosphate + UDPMurNAc(oyl-L-Ala-D-gamma-Glu-L-Lys-D-Ala-D-Ala) (R04573, EC 6.3.2.10). Catalysed by UDP-N-acetylmuramoyl-tripeptide--D-alanyl-D-alanine ligase: murF.
- UDPMurNAc(oyl-L-Ala-D-gamma-Glu-L-Lys-D-Ala-D-Ala) <=> MurAc(oyl-L-Ala-D-gamma-Glu-L-Lys-D-Ala-D-Ala)-diphospho-undecaprenol. UDPMurNAc(oyl-L-Ala-D-gamma-Glu-L-Lys-D-Ala-D-Ala) + di-trans,poly-cis-Undecaprenyl phosphate <=> UMP + MurAc(oyl-L-Ala-D-gamma-Glu-L-Lys-D-Ala-D-Ala)-diphospho-undecaprenol (R05629, EC 2.7.8.13). Catalysed by phospho-N-acetylmuramoyl-pentapeptide-transferase: mraY.
- MurAc(oyl-L-Ala-D-gamma-Glu-L-Lys-D-Ala-D-Ala)-diphospho-undecaprenol <=> Undecaprenyl-diphospho-N-acetylmuramoyl-(N-acetylglucosamine)-L-alanyl-gamma-D-glutamyl-L-lysyl-D-alanyl-D-alanine. MurAc(oyl-L-Ala-D-gamma-Glu-L-Lys-D-Ala-D-Ala)-diphospho-undecaprenol + UDP-N-acetyl-alpha-D-glucosamine <=> Undecaprenyl-diphospho-N-acetylmuramoyl-(N-acetylglucosamine)-L-alanyl-gamma-D-glutamyl-L-lysyl-D-alanyl-D-alanine + UDP (R05662, EC 2.4.1.227). Catalysed by UDP-N-acetylglucosamine--N-acetylmuramyl-(pentapeptide) pyrophosphoryl-undecaprenol N-acetylglucosamine transferase: murG.
- Undecaprenyl-diphospho-N-acetylmuramoyl-(N-acetylglucosamine)-L-alanyl-gamma-D-glutamyl-L-lysyl-D-alanyl-D-alanine <=> Undecaprenyl-diphospho-N-acetylmuramoyl-(N-acetylglucosamine)-L-alanyl-D-isoglutaminyl-L-lysyl-D-alanyl-D-alanine. ATP + Undecaprenyl-diphospho-N-acetylmuramoyl-(N-acetylglucosamine)-L-alanyl-gamma-D-glutamyl-L-lysyl-D-alanyl-D-alanine + Ammonia <=> ADP + Orthophosphate + Undecaprenyl-diphospho-N-acetylmuramoyl-(N-acetylglucosamine)-L-alanyl-D-isoglutaminyl-L-lysyl-D-alanyl-D-alanine (R05030, EC 6.3.5.13). Catalysed by lipid II isoglutaminyl synthase (glutamine-hydrolysing): ACE11G_01330; lipid II isoglutaminyl synthase (glutamine-hydrolysing): ACE11G_01335.
- XTP <=> Xanthosine 5'-phosphate. XTP + H2O <=> Xanthosine 5'-phosphate + Diphosphate (R02720, EC 3.6.1.66). Catalysed by XTP/dITP diphosphohydrolase: rdgB.
- Pantetheine <=> Pantetheine 4'-phosphate. ATP + Pantetheine <=> ADP + Pantetheine 4'-phosphate (R02971, EC 2.7.1.33). Catalysed by type I pantothenate kinase: coaA; type III pantothenate kinase: ACE11G_02555.
- UDP-N-acetylmuramoyl-L-alanine <=> UDP-N-acetylmuramate. ATP + UDP-N-acetylmuramate + L-Alanine <=> ADP + Orthophosphate + UDP-N-acetylmuramoyl-L-alanine (R03193, EC 6.3.2.8). Catalysed by UDP-N-acetylmuramate--alanine ligase: murC (ACE11G_07050).
- O-Acetyl-L-homoserine <=> L-Cystathionine. O-Acetyl-L-homoserine + L-Cysteine <=> L-Cystathionine + Acetate (R03217, EC 2.5.1.48). Catalysed by cystathionine gamma-synthase: ACE11G_12950.
- 4-Trimethylammoniobutanal <=> 4-Trimethylammoniobutanoate. 4-Trimethylammoniobutanal + NAD+ + H2O <=> 4-Trimethylammoniobutanoate + NADH + H+ (R03283, EC 1.2.1.3). Catalysed by aldehyde dehydrogenase (NAD+): ACE11G_14665, ACE11G_15430.
- 2-Carboxy-2,5-dihydro-5-oxofuran-2-acetate <=> 2-Oxo-2,3-dihydrofuran-5-acetate. 2-Carboxy-2,5-dihydro-5-oxofuran-2-acetate <=> 2-Oxo-2,3-dihydrofuran-5-acetate + CO2 (R03470, EC 4.1.1.44). Catalysed by 4-carboxymuconolactone decarboxylase: ACE11G_14680.
- Carbamate <=> Carbamoyl phosphate. ATP + Carbamate <=> ADP + Carbamoyl phosphate (R01395, EC 6.3.5.5). Catalysed by carbamoyl-phosphate synthase large subunit: carB; carbamoyl-phosphate synthase small subunit: carA.
- D-Allose 6-phosphate <=> D-Allulose 6-phosphate (R09030, EC 5.3.1.6). Catalysed by ribose 5-phosphate isomerase B: ACE11G_10910.
- L-Selenocysteine <=> L-Alanine + Hydrogen selenide. L-Selenocysteine + Reduced acceptor <=> Hydrogen selenide + L-Alanine + Acceptor (R03599, EC 4.4.1.16). Catalysed by cysteine desulfurase / selenocysteine lyase: ACE11G_09070.
- Hydrogen selenide <=> Selenophosphoric acid. ATP + Hydrogen selenide + H2O <=> AMP + Selenophosphoric acid + Orthophosphate (R03595, EC 2.7.9.3). Catalysed by selenide, water dikinase: selD (ACE11G_04855).
- Selenophosphoric acid <=> L-Selenocysteinyl-tRNA(Sec). L-Seryl-tRNA(Sec) + Selenophosphoric acid <=> L-Selenocysteinyl-tRNA(Sec) + Orthophosphate (R08219, EC 2.9.1.1). Catalysed by L-seryl-tRNA(Ser) seleniumtransferase: selA (ACE11G_04865).
- Phylloquinone <=> Phylloquinol. Phylloquinone + NADH + H+ <=> Phylloquinol + NAD+ (R03816, EC 1.6.5.2). Catalysed by NAD(P)H dehydrogenase (quinone): ACE11G_02950.
- Glutaminyl-tRNA <=> L-Glutamyl-tRNA(Gln). Glutaminyl-tRNA + L-Glutamate + Orthophosphate + ADP <=> L-Glutamyl-tRNA(Gln) + L-Glutamine + ATP + H2O (R03905, EC 6.3.5.7). Catalysed by aspartyl-tRNA(Asn)/glutamyl-tRNA(Gln) amidotransferase subunit A: ACE11G_02225, gatA (ACE11G_05415); aspartyl-tRNA(Asn)/glutamyl-tRNA(Gln) amidotransferase subunit B: gatB (ACE11G_05450); aspartyl-tRNA(Asn)/glutamyl-tRNA(Gln) amidotransferase subunit C: gatC (ACE11G_05410).
- 3-Hydroxyisovaleryl-CoA <=> 3-Methylcrotonyl-CoA. 3-Hydroxyisovaleryl-CoA <=> 3-Methylcrotonyl-CoA + H2O (R04137, EC 4.2.1.17). Catalysed by enoyl-CoA hydratase: ACE11G_05270, ACE11G_15050; 3-hydroxyacyl-CoA dehydrogenase / enoyl-CoA hydratase / 3-hydroxybutyryl-CoA epimerase: ACE11G_01055.
- (2S,3S)-3-Hydroxy-2-methylbutanoyl-CoA <=> 2-Methylacetoacetyl-CoA. (2S,3S)-3-Hydroxy-2-methylbutanoyl-CoA + NAD+ <=> 2-Methylacetoacetyl-CoA + NADH + H+ (R04203, EC 1.1.1.35). Catalysed by 3-hydroxyacyl-CoA dehydrogenase / enoyl-CoA hydratase / 3-hydroxybutyryl-CoA epimerase: ACE11G_01055.
- (2S,3S)-3-Hydroxy-2-methylbutanoyl-CoA <=> 2-Methylbut-2-enoyl-CoA. (2S,3S)-3-Hydroxy-2-methylbutanoyl-CoA <=> 2-Methylbut-2-enoyl-CoA + H2O (R04204, EC 4.2.1.17). Catalysed by enoyl-CoA hydratase: ACE11G_05270, ACE11G_15050; 3-hydroxyacyl-CoA dehydrogenase / enoyl-CoA hydratase / 3-hydroxybutyryl-CoA epimerase: ACE11G_01055.
- 2-Methylbut-2-enoyl-CoA <=> (S)-2-Methylbutanoyl-CoA. (S)-2-Methylbutanoyl-CoA + Acceptor <=> 2-Methylbut-2-enoyl-CoA + Reduced acceptor (R03172, EC 1.3.8.5, 1.3.8.7). Catalysed by acyl-CoA dehydrogenase: ACE11G_00170, ACE11G_01015, ACE11G_04500, ACE11G_09885, ACE11G_14605; short-chain 2-methylacyl-CoA dehydrogenase: ACE11G_14000.
- O-1-Alk-1-enyl-2-acyl-sn-glycero-3-phosphoethanolamine <=> 1-Alkenyl-2-acylglycerol. O-1-Alk-1-enyl-2-acyl-sn-glycero-3-phosphoethanolamine + H2O <=> 1-Alkenyl-2-acylglycerol + Ethanolamine phosphate (R07381, EC 3.1.4.3). Catalysed by phospholipase C: ACE11G_01205.
- Phenylpropanoate <=> cis-3-(Carboxy-ethyl)-3,5-cyclo-hexadiene-1,2-diol. Phenylpropanoate + Oxygen + NADH + H+ <=> cis-3-(Carboxy-ethyl)-3,5-cyclo-hexadiene-1,2-diol + NAD+ (R06782, EC 1.14.12.19). Catalysed by 3-phenylpropionate/trans-cinnamate dioxygenase ferredoxin reductase component: ACE11G_00490, ACE11G_01090, ACE11G_16070.
- 5-Hydroxyindoleacetaldehyde <=> 5-Hydroxyindoleacetate. 5-Hydroxyindoleacetaldehyde + NAD+ + H2O <=> 5-Hydroxyindoleacetate + H+ + NADH (R04903, EC 1.2.1.3). Catalysed by aldehyde dehydrogenase (NAD+): ACE11G_14665, ACE11G_15430.
- L-Selenocysteine <=> L-Selenocystathionine. O-Phosphorylhomoserine + L-Selenocysteine <=> L-Selenocystathionine + Orthophosphate (R04944, EC 2.5.1.48). Catalysed by cystathionine gamma-synthase: ACE11G_12950.
- Selenohomocysteine <=> L-Selenomethionine. Selenohomocysteine + 5-Methyltetrahydropteroyltri-L-glutamate <=> L-Selenomethionine + Tetrahydropteroyltri-L-glutamate (R09365, EC 2.1.1.13, 2.1.1.14). Catalysed by 5-methyltetrahydrofolate--homocysteine methyltransferase: metH; 5-methyltetrahydropteroyltriglutamate--homocysteine methyltransferase: metE.
- L-Selenomethionine <=> Selenomethionyl-tRNA(Met). ATP + L-Selenomethionine + tRNA(Met) <=> AMP + Diphosphate + Selenomethionyl-tRNA(Met) (R04773, EC 6.1.1.10). Catalysed by methionyl-tRNA synthetase: metG (ACE11G_13605).
- L-Selenocysteine <=> L-Selenocystathionine. O-Succinyl-L-homoserine + L-Selenocysteine <=> L-Selenocystathionine + Succinate (R04946, EC 2.5.1.48). Catalysed by cystathionine gamma-synthase: ACE11G_12950.
- trans-3-Chloroacrylic acid <=> trans-3-Chloroallyl aldehyde. trans-3-Chloroallyl aldehyde + H2O <=> trans-3-Chloroacrylic acid + 2 H+ (R05237, EC 1.2.1.3). Catalysed by aldehyde dehydrogenase (NAD+): ACE11G_14665, ACE11G_15430.
- trans-3-Chloroallyl aldehyde <=> trans-3-Chloro-2-propene-1-ol. trans-3-Chloro-2-propene-1-ol + NAD+ <=> trans-3-Chloroallyl aldehyde + NADH + H+ (R05233, EC 1.1.1.1). Catalysed by S-(hydroxymethyl)glutathione dehydrogenase / alcohol dehydrogenase: ACE11G_06455; alcohol dehydrogenase, propanol-preferring: ACE11G_01620.
- cis-3-Chloroacrylic acid <=> cis-3-Chloroallyl aldehyde. cis-3-Chloroallyl aldehyde + H2O <=> cis-3-Chloroacrylic acid + 2 H+ (R05238, EC 1.2.1.3). Catalysed by aldehyde dehydrogenase (NAD+): ACE11G_14665, ACE11G_15430.
- cis-3-Chloroallyl aldehyde <=> cis-3-Chloro-2-propene-1-ol. cis-3-Chloro-2-propene-1-ol + NAD+ <=> cis-3-Chloroallyl aldehyde + NADH + H+ (R05234, EC 1.1.1.1). Catalysed by S-(hydroxymethyl)glutathione dehydrogenase / alcohol dehydrogenase: ACE11G_06455; alcohol dehydrogenase, propanol-preferring: ACE11G_01620.
- Chloroacetic acid <=> Chloroacetaldehyde. Chloroacetaldehyde + NAD+ + H2O <=> Chloroacetic acid + NADH + H+ (R05286, EC 1.2.1.3). Catalysed by aldehyde dehydrogenase (NAD+): ACE11G_14665, ACE11G_15430.
- Chloroacetic acid <=> Glycolate. Chloroacetic acid + H2O <=> Glycolate + Hydrochloric acid (R05287, EC 3.8.1.2). Catalysed by 2-haloacid dehalogenase: ACE11G_11750.
- Adipyl-CoA <=> 5-Carboxy-2-pentenoyl-CoA. Adipyl-CoA + FAD <=> 5-Carboxy-2-pentenoyl-CoA + FADH2 (R06943, EC 1.3.99.-). Catalysed by acyl-CoA dehydrogenase: ACE11G_00680.
- 2-Chloromaleylacetate <=> 2-Maleylacetate. 2-Chloromaleylacetate + NADH <=> 2-Maleylacetate + NAD+ + Cl- (R05355, EC 1.3.1.32). Catalysed by maleylacetate reductase: ACE11G_09830.
- Cobalt-precorrin 3 <=> Cobalt-precorrin 4. Cobalt-precorrin 3 + S-Adenosyl-L-methionine <=> Cobalt-precorrin 4 + S-Adenosyl-L-homocysteine (R05809, EC 2.1.1.131). Catalysed by precorrin-2 C20-methyltransferase / precorrin-3B C17-methyltransferase: ACE11G_08680.
- 2-Fluorobenzoate <=> 2-Fluorocyclohexadiene-cis,cis-1,2-diol-1-carboxylate. 2-Fluorobenzoate + NADH + H+ + Oxygen <=> 2-Fluorocyclohexadiene-cis,cis-1,2-diol-1-carboxylate + NAD+ (R08100, EC 1.14.12.10). Catalysed by benzoate/toluate 1,2-dioxygenase subunit alpha: benA; benzoate/toluate 1,2-dioxygenase subunit beta: benB; benzoate/toluate 1,2-dioxygenase reductase component: benC.
- 3-Fluorobenzoate <=> 5-Fluorocyclohexadiene-cis,cis-1,2-diol-1-carboxylate. 3-Fluorobenzoate + NADH + H+ + Oxygen <=> 5-Fluorocyclohexadiene-cis,cis-1,2-diol-1-carboxylate + NAD+ (R08109, EC 1.14.12.10). Catalysed by benzoate/toluate 1,2-dioxygenase subunit alpha: benA; benzoate/toluate 1,2-dioxygenase subunit beta: benB; benzoate/toluate 1,2-dioxygenase reductase component: benC.
- 4-Fluorocatechol <=> 3-Fluoro-cis,cis-muconate. 4-Fluorocatechol + Oxygen <=> 3-Fluoro-cis,cis-muconate (R08115, EC 1.13.11.1). Catalysed by catechol 1,2-dioxygenase: catA.
- 4-Fluorobenzoate <=> 4-Fluorocyclohexadiene-cis,cis-1,2-diol-1-carboxylate. 4-Fluorobenzoate + NADH + H+ + Oxygen <=> 4-Fluorocyclohexadiene-cis,cis-1,2-diol-1-carboxylate + NAD+ (R08110, EC 1.14.12.10). Catalysed by benzoate/toluate 1,2-dioxygenase subunit alpha: benA; benzoate/toluate 1,2-dioxygenase subunit beta: benB; benzoate/toluate 1,2-dioxygenase reductase component: benC.
- Linamarin <=> Acetone cyanohydrin. Linamarin + H2O <=> Acetone cyanohydrin + beta-D-Glucose (R10040, EC 3.2.1.21). Catalysed by beta-glucosidase: ACE11G_13485, ACE11G_16015.
- (S)-2-Aminobutanoate <=> 2-Oxobutanoate. (S)-2-Aminobutanoate + 2-Oxoglutarate <=> 2-Oxobutanoate + L-Glutamate (R10991, EC 2.6.1.42). Catalysed by branched-chain amino acid aminotransferase: ACE11G_06775.
- Daidzin <=> Daidzein. Daidzin + H2O <=> Daidzein + beta-D-Glucose (R13051, EC 3.2.1.21). Catalysed by beta-glucosidase: ACE11G_13485, ACE11G_16015.

Other genes on the map:
- ACE11G_00180: nuclear transport factor 2 family protein [K01822; EC 5.3.3.1]
- ACE11G_15605: nuclear transport factor 2 family protein [K01822; EC 5.3.3.1]
- atpB (ACE11G_11670): F-type H+-transporting ATPase subunit a [K02108]
- atpA (ACE11G_11650): (GenBank) F0F1 ATP synthase subunit alpha [K02111; EC 7.1.2.2, 7.2.2.1]
- atpD (ACE11G_11640): (GenBank) F0F1 ATP synthase subunit beta [K02112; EC 7.1.2.2, 7.2.2.1]
- ACE11G_11635: F0F1 ATP synthase subunit epsilon [K02114]
- ctaD (ACE11G_05235): (GenBank) cytochrome c oxidase subunit I [K02274; EC 7.1.1.9]
- ACE11G_06815: cytochrome c oxidase subunit II [K02275; EC 7.1.1.9]
- ACE11G_06850: heme-copper oxidase subunit III [K02276; EC 7.1.1.9]
- nagB (ACE11G_12520): (GenBank) glucosamine-6-phosphate deaminase [K02564; EC 3.5.99.6]
- ACE11G_07020: peptidoglycan D,D-transpeptidase FtsI family protein [K03587; EC 3.4.16.4]
- ACE11G_04685: NAD(P)/FAD-dependent oxidoreductase [K03885; EC 1.6.5.9]
- ACE11G_08135: NAD(P)/FAD-dependent oxidoreductase [K03885; EC 1.6.5.9]
- ACE11G_11350: NAD(P)/FAD-dependent oxidoreductase [K03885; EC 1.6.5.9]
- ACE11G_06845: cytochrome c [K03889; EC 7.1.1.8]
- ACE11G_06840: ubiquinol-cytochrome c reductase iron-sulfur subunit [K03890; EC 7.1.1.8]
- ACE11G_06835: cytochrome bc complex cytochrome b subunit [K03891; EC 7.1.1.8]
- ACE11G_12420: D-alanyl-D-alanine carboxypeptidase family protein [K07258; EC 3.4.16.4]
- dacB (ACE11G_02475): (GenBank) D-alanyl-D-alanine carboxypeptidase/D-alanyl-D-alanine-endopeptidase [K07259; EC 3.4.16.4, 3.4.21.-]
- ACE11G_07960: M15 family metallopeptidase [K07260; EC 3.4.17.14]
- ACE11G_16720: arabinofuranosyltransferase [K13686; EC 2.4.2.46]
- ACE11G_06820: cytochrome c oxidase subunit 4 [K27109; EC 7.1.1.9]

Modules complete in this genome:
- Valine/isoleucine biosynthesis, pyruvate => valine / 2-oxobutanoate => isoleucine (M00019)
- Serine biosynthesis, glycerate-3P => serine (M00020)
- Cysteine biosynthesis, serine => cysteine (M00021)
- Shikimate pathway, phosphoenolpyruvate + erythrose-4P => chorismate (M00022)
- GABA (gamma-Aminobutyrate) shunt (M00027)
- Tetrahydrofolate biosynthesis, GTP => THF (M00126)
- Histidine biosynthesis, PRPP => histidine (M00026)
- Ornithine biosynthesis, glutamate => ornithine (M00028)
- De novo purine biosynthesis, PRPP + glutamine => IMP (M00048)
- Adenine ribonucleotide biosynthesis, IMP => ADP,ATP (M00049)
- Guanine ribonucleotide biosynthesis, IMP => GDP,GTP (M00050)
- Pyrimidine ribonucleotide biosynthesis, UMP => UDP/UTP,CDP/CTP (M00052)
- Ectoine biosynthesis, aspartate => ectoine (M00033)
- Deoxyribonucleotide biosynthesis, ADP/GDP/CDP/UDP => dATP/dGTP/dCTP/dUTP (M00053)
- beta-Oxidation, acyl-CoA synthesis (M00086)
- Succinate dehydrogenase, prokaryotes (M00149)
- Citrate cycle, first carbon oxidation, oxaloacetate => 2-oxoglutarate (M00010)
- Citrate cycle, second carbon oxidation, 2-oxoglutarate => oxaloacetate (M00011)
- Glycolysis, core module involving three-carbon compounds (M00002)
- Gluconeogenesis, oxaloacetate => fructose-6P (M00003)
- Pentose phosphate pathway (Pentose phosphate cycle) (M00004)
- PRPP biosynthesis, ribose-5P => PRPP (M00005)
- Pentose phosphate pathway, oxidative phase, glucose-6P => ribulose-5P (M00006)
- Glycolysis (Embden-Meyerhof pathway), glucose => pyruvate (M00001)
- NAD biosynthesis, aspartate => quinolinate => NAD (M00115)
- Pentose phosphate pathway, non-oxidative phase, fructose-6P => ribose-5P (M00007)
- Citrate cycle (TCA cycle, Krebs cycle) (M00009)
- Proline biosynthesis, glutamate => proline (M00015)
- Lysine biosynthesis, succinyl-DAP pathway, aspartate => lysine (M00016)
- Threonine biosynthesis, aspartate => homoserine => threonine (M00018)
- Coenzyme A biosynthesis, pantothenate => CoA (M00120)
- Biotin biosynthesis, pimeloyl-ACP/CoA => biotin (M00123)
- Lycopene biosynthesis, geranylgeranyl-PP => lycopene (M00097)
- Propanoyl-CoA metabolism, propanoyl-CoA => succinyl-CoA (M00741)
- Assimilatory sulfate reduction, sulfate => H2S (M00176)
- Cytochrome bc1 complex respiratory unit (M00151)
- Cytochrome c oxidase, prokaryotes (M00155)
- UDP-Glc biosynthesis, Glc => UDP-Glc (M00549)
- Glycine cleavage system (M00621)
- UDP-Gal biosynthesis, Gal => UDP-Gal (M00554)
- Dissimilatory nitrate reduction, nitrate => ammonia (M00530)
- Isoleucine biosynthesis, threonine => 2-oxobutanoate => isoleucine (M00570)
- F-type ATPase, prokaryotes and chloroplasts (M00157)
- Phosphate acetyltransferase-acetate kinase pathway, acetyl-CoA => acetate (M00579)
- Leucine biosynthesis, 2-oxoisovalerate => 2-oxoisocaproate (M00432)
- Fatty acid biosynthesis, elongation (M00083)
- Pyruvate oxidation, pyruvate => acetyl-CoA (M00307)
- beta-Oxidation (M00087)
- Phosphatidylethanolamine (PE) biosynthesis, PA => PS => PE (M00093)
- Arginine biosynthesis, ornithine => arginine (M00844)
- Siroheme biosynthesis, glutamyl-tRNA => siroheme (M00846)
- dTDP-L-Rha biosynthesis, Glc-1P => dTDP-L-Rha (M00793)
- Glycogen biosynthesis, glucose-1P => glycogen/starch (M00854)
- Lipoic acid biosynthesis, plants and bacteria, octanoyl-ACP => dihydrolipoyl-E2/H (M00881)
- Pyrimidine deoxyribonucleotide biosynthesis, UDP => dTTP (M00938)
- Proline degradation, proline => glutamate (M00970)
- Heme biosynthesis, bacteria, glutamyl-tRNA => coproporphyrin III => heme (M00926)
- UDP-GlcNAc biosynthesis, prokaryotes, Fru-6P => UDP-GlcNAc (M00909)
- Pyridoxal phosphate biosynthesis, R5P + glyceraldehyde-3P + glutamine => pyridoxal-P (M00916)
- UDP-MurNAc biosynthesis, Fru-6P => UDP-MurNAc (M00995)
- Galactofuranan biosynthesis, decaprenyl phosphate + UDP-GlcNAc (+ dTDP-Rha/UDP-Galf) => GL-5 (M00888)
- Mycolic acid biosynthesis, meromycolic acid + alpha-carboxyacyl-CoA + trehalose => TMM => TDM/mAGP/GMM (M00887)
- UDP-Galf biosynthesis, UDP-Glc => UDP-Galf (M01004)
- Meromycolic acid biosynthesis, initiation and elongation FAS II (KasA) (M00885)
- Methylcitrate cycle (M00982)
- GDP-Man biosynthesis, Fru-6P => GDP-Man (M01000)
